One subsystem of iML1515_updated (SchubertP/DeleteriousGenes), a genome-scale metabolic model of Escherichia coli str. K-12 substr. MG1655: 43 reactions and 17 genes.

1. Acyl-CoA dehydrogenase (octadecanoyl-CoA)
   FAD + Stearoyl-CoA (n-C18:0CoA) → FADH2 + Trans-Octadec-2-enoyl-CoA  (cytosol)
   Genes: fadE [b0221]

2. 3-hydroxyacyl-CoA dehydratase (3-hydroxyoctadecanoyl-CoA), EC 4.2.1.134, 4.2.1.17
   (S)-3-Hydroxyoctadecanoyl-CoA ⇌ H2O + Trans-Octadec-2-enoyl-CoA  (cytosol)
   Genes: fadJ [b2341] or fadB [b3846]

3. 3-cis-2-trans-enoyl-CoA isomerase, EC 5.3.3.8
   Octadecenoyl-CoA (n-C18:1CoA) ⇌ Trans-Octadec-2-enoyl-CoA  (cytosol)
   Genes: fadB [b3846]

4. Acyl-CoA dehydrogenase (dodecanoyl-CoA), EC 1.3.3.6, 1.3.8.7, 1.3.8.8, 1.3.99.-, 1.3.99.3
   Dodecanoyl-CoA (n-C12:0CoA) + FAD → Trans-Dodec-2-enoyl-CoA + FADH2  (cytosol)
   Genes: fadE [b0221]

5. 3-hydroxyacyl-CoA dehydratase (3-hydroxydodecanoyl-CoA), EC 4.2.1.17, 4.2.1.74
   (S)-3-Hydroxydodecanoyl-CoA ⇌ Trans-Dodec-2-enoyl-CoA + H2O  (cytosol)
   Genes: fadJ [b2341] or fadB [b3846]

6. Acyl-CoA dehydrogenase (octanoyl-CoA), EC 1.3.3.6, 1.3.8.7, 1.3.8.8, 1.3.99.-, 1.3.99.3
   FAD + Octanoyl-CoA (n-C8:0CoA) → FADH2 + Trans-Oct-2-enoyl-CoA  (cytosol)
   Genes: fadE [b0221]

7. 3-hydroxyacyl-CoA dehydratase (3-hydroxyoctanoyl-CoA), EC 4.2.1.17, 4.2.1.74
   (S)-3-Hydroxyoctanoyl-CoA ⇌ H2O + Trans-Oct-2-enoyl-CoA  (cytosol)
   Genes: fadJ [b2341] or fadB [b3846]

8. Acyl-CoA dehydrogenase (hexanoyl-CoA), EC 1.3.99.3
   FAD + Hexanoyl-CoA (n-C6:0CoA) → FADH2 + Trans-Hex-2-enoyl-CoA  (cytosol)
   Genes: fadE [b0221]

9. 3-hydroxyacyl-CoA dehydratase (3-hydroxyhexanoyl-CoA), EC 4.2.1.17, 4.2.1.74
   (S)-3-Hydroxyhexanoyl-CoA ⇌ H2O + Trans-Hex-2-enoyl-CoA  (cytosol)
   Genes: fadJ [b2341] or fadB [b3846]

10. Acyl-CoA dehydrogenase (decanoyl-CoA), EC 1.3.99.3
   Decanoyl-CoA (n-C10:0CoA) + FAD → Trans-Dec-2-enoyl-CoA + FADH2  (cytosol)
   Genes: fadE [b0221]

11. 3-hydroxyacyl-CoA dehydratase (3-hydroxydecanoyl-CoA), EC 4.2.1.17, 4.2.1.74
   (S)-3-Hydroxydecanoyl-CoA ⇌ Trans-Dec-2-enoyl-CoA + H2O  (cytosol)
   Genes: fadJ [b2341] or fadB [b3846]

12. Acyl-CoA dehydrogenase (tetradecanoyl-CoA), EC 1.3.3.6, 1.3.8.7, 1.3.8.8, 1.3.8.9, 1.3.99.-, 1.3.99.3
   FAD + Tetradecanoyl-CoA (n-C14:0CoA) → FADH2 + Trans-Tetradec-2-enoyl-CoA  (cytosol)
   Genes: fadE [b0221]

13. 3-hydroxyacyl-CoA dehydratase (3-hydroxytetradecanoyl-CoA), EC 4.2.1.17, 4.2.1.74
   (S)-3-Hydroxytetradecanoyl-CoA ⇌ H2O + Trans-Tetradec-2-enoyl-CoA  (cytosol)
   Genes: fadJ [b2341] or fadB [b3846]

14. 3-cis-2-trans-enoyl-CoA isomerase, EC 5.3.3.8
   Tetradecenoyl-CoA (n-C14:1CoA) ⇌ Trans-Tetradec-2-enoyl-CoA  (cytosol)
   Genes: fadB [b3846]

15. 3-hydroxyacyl-CoA dehydrogenase (3-oxooctadecanoyl-CoA), peroxisomal, EC 1.1.1.35
   3-Oxooctadecanoyl-CoA + H+ + NADH ⇌ (S)-3-Hydroxyoctadecanoyl-CoA + NAD+  (cytosol)
   Genes: fadB [b3846] or fadJ [b2341]

16. Acetyl-CoA acyltransferase (hexadecanoyl-CoA), (r)
   3-Oxooctadecanoyl-CoA + CoA ⇌ Acetyl-CoA + Palmitoyl-CoA (n-C16:0CoA)  (cytosol)
   Genes: fadI [b2342] or fadA [b3845]

17. Acetyl-CoA carboxylase, EC 6.4.1.2
   Acetyl-CoA + ATP + Bicarbonate → ADP + H+ + Malonyl CoA + Phosphate  (cytosol)
   Genes: accD [b2316] and accB [b3255] and accC [b3256] and accA [b0185]

18. Malonyl-CoA-ACP transacylase, EC 2.3.1.-, 2.3.1.0, 2.3.1.39, 2.3.1.85, 2.3.1.86
   Acyl carrier protein + Malonyl CoA ⇌ CoA + Malonyl-[acyl-carrier protein]  (cytosol)
   Genes: acpP [b1094] and fabD [b1092]

19. Beta-ketoacyl-ACP synthase, EC 2.3.1.-, 2.3.1.179, 2.3.1.180, 2.3.1.41, 2.3.1.85, 2.3.1.86
   Acetyl-ACP + H+ + Malonyl-[acyl-carrier protein] → Acyl carrier protein + Acetoacetyl-ACP + CO2  (cytosol)
   Genes: fabB [b2323] or fabF [b1095]

20. Acetyl-CoA ACP transacylase, EC 2.3.1.-, 2.3.1.179, 2.3.1.180, 2.3.1.38, 2.3.1.41, 2.3.1.85, 2.3.1.86
   Acyl carrier protein + Acetyl-CoA ⇌ Acetyl-ACP + CoA  (cytosol)
   Genes: acpP [b1094] and fabH [b1091]

21. Malonyl-ACP decarboxylase, EC 4.1.1.87
   H+ + Malonyl-[acyl-carrier protein] → Acetyl-ACP + CO2  (cytosol)
   Genes: fabB [b2323]

22. Beta-ketoacyl-ACP synthase (2), EC 2.3.1.180
   Acetyl-CoA + H+ + Malonyl-[acyl-carrier protein] → Acetoacetyl-ACP + CO2 + CoA  (cytosol)
   Genes: fabH [b1091]

23. Acetyl-CoA C-acyltransferase (tetradecanoyl-CoA) (r), EC 2.3.1.155, 2.3.1.16, 2.3.1.9
   Acetyl-CoA + Tetradecanoyl-CoA (n-C14:0CoA) ⇌ 3-Oxohexadecanoyl-CoA + CoA  (cytosol)
   Genes: fadI [b2342] or fadA [b3845]

24. 3-hydroxyacyl-CoA dehydrogenase (3-oxohexadecanoyl-CoA), EC 1.1.1.211, 1.1.1.35
   3-Oxohexadecanoyl-CoA + H+ + NADH ⇌ (S)-3-Hydroxyhexadecanoyl-CoA + NAD+  (cytosol)
   Genes: fadJ [b2341] or fadB [b3846]

25. 3-hydroxyacyl-CoA dehydratase (3-hydroxyhexadecanoyl-CoA), EC 4.2.1.17, 4.2.1.74
   (S)-3-Hydroxyhexadecanoyl-CoA ⇌ H2O + Trans-Hexadec-2-enoyl-CoA  (cytosol)
   Genes: fadJ [b2341] or fadB [b3846]

26. 3-cis-2-trans-enoyl-CoA isomerase, EC 5.3.3.8
   Hexadecenoyl-CoA (n-C16:1CoA) ⇌ Trans-Hexadec-2-enoyl-CoA  (cytosol)
   Genes: fadB [b3846]

27. Acetyl-CoA C-acyltransferase (butanoyl-CoA) (r), EC 2.3.1.16, 2.3.1.9
   Acetyl-CoA + Butanoyl-CoA ⇌ 3-Oxohexanoyl-CoA + CoA  (cytosol)
   Genes: fadI [b2342] or fadA [b3845]

28. 3-hydroxyacyl-CoA dehydrogenase (3-oxohexanoyl-CoA), EC 1.1.1.211, 1.1.1.35
   3-Oxohexanoyl-CoA + H+ + NADH ⇌ (S)-3-Hydroxyhexanoyl-CoA + NAD+  (cytosol)
   Genes: fadB [b3846] or fadJ [b2341]

29. Acetyl-CoA C-acyltransferase (hexanoyl-CoA) (r), EC 2.3.1.9
   Acetyl-CoA + Hexanoyl-CoA (n-C6:0CoA) ⇌ 3-Oxooctanoyl-CoA + CoA  (cytosol)
   Genes: fadI [b2342] or fadA [b3845]

30. 3-hydroxyacyl-CoA dehydrogenase (3-oxooctanoyl-CoA), EC 1.1.1.211, 1.1.1.35
   3-Oxooctanoyl-CoA + H+ + NADH ⇌ (S)-3-Hydroxyoctanoyl-CoA + NAD+  (cytosol)
   Genes: fadB [b3846] or fadJ [b2341]

31. Acetyl-CoA C-acyltransferase (octanoyl-CoA) (r), EC 2.3.1.16, 2.3.1.9
   Acetyl-CoA + Octanoyl-CoA (n-C8:0CoA) ⇌ 3-Oxodecanoyl-CoA + CoA  (cytosol)
   Genes: fadI [b2342] or fadA [b3845]

32. 3-hydroxyacyl-CoA dehydrogenase (3-oxodecanoyl-CoA), EC 1.1.1.211, 1.1.1.35
   3-Oxodecanoyl-CoA + H+ + NADH ⇌ (S)-3-Hydroxydecanoyl-CoA + NAD+  (cytosol)
   Genes: fadB [b3846] or fadJ [b2341]

33. Acetyl-CoA C-acyltransferase (decanoyl-CoA) (r), EC 2.3.1.9
   Acetyl-CoA + Decanoyl-CoA (n-C10:0CoA) ⇌ 3-Oxododecanoyl-CoA + CoA  (cytosol)
   Genes: fadA [b3845] or fadI [b2342]

34. 3-hydroxyacyl-CoA dehydrogenase (3-oxododecanoyl-CoA), EC 1.1.1.211, 1.1.1.35
   3-Oxododecanoyl-CoA + H+ + NADH ⇌ (S)-3-Hydroxydodecanoyl-CoA + NAD+  (cytosol)
   Genes: fadB [b3846] or fadJ [b2341]

35. Acetyl-CoA C-acyltransferase (dodecanoyl-CoA) (r), EC 2.3.1.16, 2.3.1.9
   Acetyl-CoA + Dodecanoyl-CoA (n-C12:0CoA) ⇌ 3-Oxotetradecanoyl-CoA + CoA  (cytosol)
   Genes: fadI [b2342] or fadA [b3845]

36. 3-hydroxyacyl-CoA dehydrogenase (3-oxotetradecanoyl-CoA), EC 1.1.1.211, 1.1.1.35
   3-Oxotetradecanoyl-CoA + H+ + NADH ⇌ (S)-3-Hydroxytetradecanoyl-CoA + NAD+  (cytosol)
   Genes: fadB [b3846] or fadJ [b2341]

37. Acetyl-CoA C-acetyltransferase, EC 2.3.1.9
   2 Acetyl-CoA ⇌ Acetoacetyl-CoA + CoA  (cytosol)
   Genes: atoB [b2224] or fadI [b2342] or fadA [b3845]

38. 3-hydroxyacyl-CoA dehydrogenase (acetoacetyl-CoA), EC 1.1.1.35
   Acetoacetyl-CoA + H+ + NADH ⇌ (S)-3-Hydroxybutanoyl-CoA + NAD+  (cytosol)
   Genes: fadB [b3846] or fadJ [b2341]

39. 3-hydroxyacyl-CoA dehydratase (3-hydroxybutanoyl-CoA), EC 4.2.1.150, 4.2.1.17, 4.2.1.55
   (S)-3-Hydroxybutanoyl-CoA ⇌ Crotonoyl-CoA + H2O  (cytosol)
   Genes: fadJ [b2341] or fadB [b3846]

40. Acyl-CoA dehydrogenase (butanoyl-CoA)
   Crotonoyl-CoA + FADH2 → Butanoyl-CoA + FAD  (cytosol)
   Genes: ydiO [b1695]

41. Acyl-CoA dehydrogenase (butanoyl-CoA), EC 1.3.3.6, 1.3.8.1, 1.3.8.7, 1.3.99.-, 1.3.99.3
   Butanoyl-CoA + FAD → Crotonoyl-CoA + FADH2  (cytosol)
   Genes: fadE [b0221]

42. Acetyl-CoA:oxalate CoA-transferase
   Acetyl-CoA + Oxalate ⇌ Acetate + Oxalyl-CoA  (cytosol)
   Genes: yfdE [b2371]

43. Acyl-CoA dehydrogenase (hexadecanoyl-CoA), EC 1.3.3.6, 1.3.8.7, 1.3.8.8, 1.3.8.9, 1.3.99.-, 1.3.99.3
   FAD + Palmitoyl-CoA (n-C16:0CoA) → FADH2 + Trans-Hexadec-2-enoyl-CoA  (cytosol)
   Genes: fadE [b0221]

Subsystem: Membrane Lipid Metabolism